One subsystem of AGORA2 Escherichia coli 99 0848, a genome-scale metabolic model of Escherichia coli 99 0848, version 2.01: 5 reactions and 6 genes.

1. Dimethylallyltranstransferase, EC 2.5.1.1
   Dimethylallyl diphosphate + Isopentenyl diphosphate => Geranyl diphosphate + Diphosphate  (cytosol)
   Genes: unknown genes and (WP_001047341.1 or EC990848_RS05745) and (EC990848_RS20555 or WP_000347215.1)

2. Geranyltranstransferase, EC 2.5.1.10
   Geranyl diphosphate + Isopentenyl diphosphate => Farnesyl diphosphate + Diphosphate  (cytosol)
   Genes: ((EC990848_RS20555 or WP_000347215.1) and (EC990848_RS05745 or WP_001047341.1) and unknown genes or (EC990848_RS20555 or WP_000347215.1)

3. Farnesyltranstransferase, EC 2.5.1.29
   Farnesyl diphosphate + Isopentenyl diphosphate => 2-trans,6-trans,10-trans-geranylgeranyl diphosphate(3-) + Diphosphate  (cytosol)
   Genes: WP_001047341.1 or EC990848_RS05745

4. Farnesyltranstransferase (Trans, Trans, Cis-Geranylgeranyl Diphosphate-Generating), EC 2.5.1.-
   Farnesyl diphosphate + Isopentenyl diphosphate => Diphosphate + trans,trans,cis-Geranylgeranyl diphosphate  (cytosol)
   Genes: EC990848_RS22010

5. Squalene epoxidase (nad[c])
   proton + Nicotinamide adenine dinucleotide - reduced + O2 + squalene => (S)-2,3-epoxysqualene + Water + Nicotinamide adenine dinucleotide  (cytosol)
   Genes: WP_000649829.1

Genes: WP_001047341.1, EC990848_RS05745, EC990848_RS20555, WP_000347215.1, EC990848_RS22010, WP_000649829.1

Subsystem: Cholesterol metabolism